Context-specific HBEC model from Recon3D via FASTCORE (MSBIDynamics/HMPV-Host-VBOF): Purine catabolism
Organism: Homo sapiens
3 reactions and 9 genes.
The model file names no subsystems; reactions are grouped by the subsystem or pathway that their identifiers have in BiGG, VMH, KEGG or MetaCyc, so a group may be only a fragment of its pathway.

1. Mitochondrial Carrier (MC) TCDB:2.A.29.20.1
   AMP [peroxisome/glyoxysome] + ATP [cytosol] ⇌ AMP [cytosol] + ATP [peroxisome/glyoxysome]
   Genes: SLC25A17

2. Adenosine 5-monophosphate phosphohydrolase Purine metabolism EC:3.1.3.5
   AMP + H2O → Adenosine + Phosphate  (mitochondria)
   Genes: NT5C2 or NT5C1A or NT5C3A or NT5C or NT5E or NT5C1B or NT5M or NT5C1B-RDH14

3. Facilitated diffusion
   ATP [cytosol] + Phosphate [mitochondria] → ATP [mitochondria] + Phosphate [cytosol]

Genes: SLC25A17, NT5C2, NT5C1A, NT5C3A, NT5C, NT5E, NT5C1B, NT5M, NT5C1B-RDH14